Cardiolipin Biosynthesis CL(18:0/18:2(9Z,12Z)/16:1(9Z)/22:5(4Z,7Z,10Z,13Z,16Z)) (SMP0290045)

Organism: Mus musculus
Category: Metabolite Pathway / Metabolic

Summary:
Cardiolipin (CL) is an important component of the inner mitochondrial membrane where it constitutes about 20% of the total lipid composition. It is essential for the optimal function of numerous enzymes that are involved in mitochondrial energy metabolism (Wikipedia). Cardiolipin biosynthesis occurs mainly in the mitochondria, but there also exists an alternative synthesis route for CDP-diacylglycerol that takes place in the endoplasmic reticulum. This second route may supplement this pathway. All membrane-localized enzymes are coloured dark green in the image. First, dihydroxyacetone phosphate (or glycerone phosphate) from glycolysis is used by the cytosolic enzyme glycerol-3-phosphate dehydrogenase [NAD(+)] to synthesize sn-glycerol 3-phosphate. Second, the mitochondrial outer membrane enzyme glycerol-3-phosphate acyltransferase esterifies an acyl-group to the sn-1 position of sn-glycerol 3-phosphate to form 1-acyl-sn-glycerol 3-phosphate (lysophosphatidic acid or LPA). Third, the enzyme 1-acyl-sn-glycerol-3-phosphate acyltransferase converts LPA into phosphatidic acid (PA or 1,2-diacyl-sn-glycerol 3-phosphate) by esterifying an acyl-group to the sn-2 position of the glycerol backbone. PA is then transferred to the inner mitochondrial membrane to continue cardiolipin synthesis. Fourth, magnesium-dependent phosphatidate cytidylyltransferase catalyzes the conversion of PA into CDP-diacylglycerol. Fifth, CDP-diacylglycerol--glycerol-3-phosphate 3-phosphatidyltransferase synthesizes phosphatidylglycerophosphate (PGP). Sixth, phosphatidylglycerophosphatase and protein-tyrosine phosphatase dephosphorylates PGP to form phosphatidylglycerol (PG). Last, cardiolipin synthase catalyzes the synthesis of cardiolipin by transferring a phosphatidyl group from a second CDP-diacylglycerol to PG. It requires a divalent metal cation cofactor.

Reactions among these elements:
1. Dihydroxyacetone phosphate + NADH => Glycerol 3-phosphate + NAD; catalyst: Glycerol-3-phosphate dehydrogenase [NAD(+)], cytoplasmic (Gpd1)
2. LysoPA(18:0/0:0) + Linoleoyl-CoA => PA(18:0/18:2(9Z,12Z)) + Coenzyme A; catalyst: 1-Acyl-sn-glycerol-3-phosphate acyltransferase epsilon (Agpat5)
3. Cytidine triphosphate + PA(18:0/18:2(9Z,12Z)) => Pyrophosphate + CDP-DG(18:0/18:2(9Z,12Z)); catalyst: Phosphatidate cytidylyltransferase 2 (Cds2)
4. CDP-DG(18:0/18:2(9Z,12Z)) + Glycerol 3-phosphate => PGP(18:0/18:2(9Z,12Z)) + Cytidine monophosphate; catalyst: CDP-diacylglycerol--glycerol-3-phosphate 3-phosphatidyltransferase, mitochondrial (Pgs1)

Proteins:
Glycerol-3-phosphate dehydrogenase [NAD(+)], cytoplasmic (Gpd1, P13707); Glycerol-3-phosphate dehydrogenase [NAD(+)], cytoplasmic (Gpd1, Q5DTS5); 1-Acyl-sn-glycerol-3-phosphate acyltransferase epsilon (Agpat5, Q9D1E8); 1-acyl-sn-glycerol-3-phosphate acyltransferase epsilon (Agpat5, Q8CGN6); Phosphatidate cytidylyltransferase 2 (Cds2, Q99L43); Phosphatidate cytidylyltransferase 2 (Cds2, Q6NSU1); CDP-diacylglycerol--glycerol-3-phosphate 3-phosphatidyltransferase, mitochondrial (Pgs1, Q8BHF7); CDP-diacylglycerol--glycerol-3-phosphate 3-phosphatidyltransferase, mitochondrial (Pgs1, Q8R4R7); Phosphatidylglycerophosphatase and protein-tyrosine phosphatase 1 (Ptpmt1, Q66GT5); Phosphatidylglycerophosphatase and protein-tyrosine phosphatase 1 (Ptpmt1, Q9D622); Glycerol-3-phosphate acyltransferase; Cardiolipin synthase

Genes in the diagram:
Gpam, Crls1

Metabolites:
CDP-DG(16:1(9Z)/22:5(4Z,7Z,10Z,13Z,16Z)); CDP-DG(18:0/18:2(9Z,12Z)); Coenzyme A; Cytidine monophosphate; Cytidine triphosphate; Dihydroxyacetone phosphate; Glycerol 3-phosphate; Heptadecanoyl-CoA; Hydrogen Ion; Linoleoyl-CoA; LysoPA(18:0/0:0); NAD; NADH; PA(18:0/18:2(9Z,12Z)); PG(16:0/16:0); PGP(18:0/18:2(9Z,12Z)); Phosphate; Pyrophosphate; Water

References:
PMID 3027100, PMID 3755721, PMID 3015943, PMID 1721057, PMID 16682971, PMID 16141072